# De Novo Triacylglycerol Biosynthesis TG(24:0/24:0/24:0) (SMP0068400, PW069410)

Organism: Mus musculus
Category: Metabolic

## Description
A triglyceride (TG, triacylglycerol, TAG, or triacylglyceride) is an ester derived from glycerol and three fatty acids. Triglycerides are the main constituents of body fat in humans and other animals, as well as vegetable fat. They are also present in the blood to enable the bidirectional transference of adipose fat and blood glucose from the liver, and are a major component of human skin oils (Wikipedia). De novo biosynthesis of triglycerides is also known as the phosphatidic acid pathway, and it is mainly associated with the liver and adipose tissue. All membrane-localized enzymes are coloured dark green in the image. First, dihydroxyacetone phosphate (or glycerone phosphate) from glycolysis is used by the cytosolic enzyme glycerol-3-phosphate dehydrogenase [NAD(+)] to synthesize sn-glycerol 3-phosphate. Second, the mitochondrial outer membrane enzyme glycerol-3-phosphate acyltransferase esterifies an acyl-group to the sn-1 position of sn-glycerol 3-phosphate to form 1-acyl-sn-glycerol 3-phosphate (lysophosphatidic acid or LPA). The next three steps are localized to the endoplasmic reticulum membrane. The enzyme 1-acyl-sn-glycerol-3-phosphate acyltransferase converts LPA into phosphatidic acid (1,2-diacyl-sn-glycerol 3-phosphate) by esterifying an acyl-group to the sn-2 position of the glycerol backbone. Next, magnesium-dependent phosphatidate phosphatase catalyzes the conversion of phosphatidic acid into diacylglycerol. Last, the enzyme diacylglycerol O-acyltransferase synthesizes triacylglycerol from diacylglycerol and a fatty acyl-CoA.

## Proteins
Diacylglycerol O-acyltransferase 1 (Dgat1, Q9Z2A7); Glycerol-3-phosphate acyltransferase 1, mitochondrial (Gpam, Q61586); Phosphatidate phosphatase LPIN1 (Lpin1, Q91ZP3); 1-acyl-sn-glycerol-3-phosphate acyltransferase beta (Agpat2, Q8K3K7); Glycerol-3-phosphate dehydrogenase [NAD(+)], cytoplasmic (Gpd1, P13707)

## Metabolites
Coenzyme A; DG(24:0/24:0/0:0); Dihydroxyacetone phosphate; Glycerol 3-phosphate; Hydrogen Ion; LPA(24:0/0:0); NAD; NADH; PA(24:0/24:0); Phosphate; TG(24:0/24:0/24:0); Tetracosanoyl-CoA; Water

## Reactions
1. NADH + Dihydroxyacetone phosphate + Hydrogen Ion => NAD + Glycerol 3-phosphate; enzyme: Glycerol-3-phosphate dehydrogenase [NAD(+)], cytoplasmic (Gpd1)
2. Tetracosanoyl-CoA + Glycerol 3-phosphate => Coenzyme A + LPA(24:0/0:0); enzyme: Glycerol-3-phosphate acyltransferase 1, mitochondrial (Gpam)
3. Transport: LPA(24:0/0:0) [Mitochondrial Outer Membrane] => LPA(24:0/0:0) [Endoplasmic Reticulum Membrane]
4. Tetracosanoyl-CoA + LPA(24:0/0:0) => Coenzyme A + PA(24:0/24:0); enzyme: 1-acyl-sn-glycerol-3-phosphate acyltransferase beta (Agpat2)
5. Water + PA(24:0/24:0) => DG(24:0/24:0/0:0) + Phosphate; enzyme: Phosphatidate phosphatase LPIN1 (Lpin1)
6. Tetracosanoyl-CoA + DG(24:0/24:0/0:0) => TG(24:0/24:0/24:0) + Coenzyme A; enzyme: Diacylglycerol O-acyltransferase 1 (Dgat1)

## Linked pathways
Glycolysis via Dihydroxyacetone phosphate